One subsystem of Path2Models BMID000000141217, a genome-scale metabolic model of Comamonas testosteroni (strain CNB-2): 7 reactions and 5 genes.
The model assigns no subsystems; reactions are grouped by the KEGG pathway of their KEGG reaction, so a group may be only a fragment of its pathway. Arrows are two-way because the pipeline did not curate directions.

1. D-fructose-1,6-bisphosphate D-glyceraldehyde-3-phosphate-lyase (glycerone-phosphate-forming), EC 4.1.2.13
   D-fructofuranose 1,6-bisphosphate(4-) <=> D-glyceraldehyde 3-phosphate + glycerone phosphate  (intracellular)
   Genes: CtCNB1_4620

2. D-glyceraldehyde-3-phosphate aldose-ketose-isomerase, EC 5.3.1.1
   glycerone phosphate <=> D-glyceraldehyde 3-phosphate  (intracellular)
   Genes: CtCNB1_1060

3. D-Fructose 1-phosphate D-glyceraldehyde-3-phosphate-lyase, EC 4.1.2.13
   D-glyceraldehyde + glycerone phosphate <=> D-fructofuranose 1-phosphate(2-)  (intracellular)
   Genes: CtCNB1_4620

4. ATP:D-fructose-6-phosphate 1-phosphotransferase, EC 2.7.1.11
   H(+) + D-fructofuranose 1,6-bisphosphate(4-) + ADP <=> ATP + beta-D-fructofuranose 6-phosphate(2-)  (intracellular)
   Genes: CtCNB1_0988 or CtCNB1_2987

5. D-Fructose-1,6-bisphosphate 1-phosphohydrolase, EC 3.1.3.11
   H2O + D-fructofuranose 1,6-bisphosphate(4-) <=> beta-D-fructofuranose 6-phosphate(2-) + phosphate  (intracellular)
   Genes: CtCNB1_2987 or CtCNB1_0988

6. diphosphate:D-fructose-6-phosphate 1-phosphotransferase, EC 2.7.1.90
   H(+) + D-fructofuranose 1,6-bisphosphate(4-) + phosphate <=> diphosphate(3-) + beta-D-fructofuranose 6-phosphate(2-)  (intracellular)
   Genes: CtCNB1_0988 or CtCNB1_2987

7. D-mannose 6-phosphate 1,6-phosphomutase, EC 5.4.2.8
   alpha-D-mannose 1-phosphate(2-) <=> D-mannopyranose 6-phosphate(2-)  (intracellular)
   Genes: CtCNB1_2279

Subsystem: Fructose and mannose metabolism